Lactobacillus reuteri strain 609e (Tjmoutinho/Lactobacillus): Galactose metabolism
Organism: Limosilactobacillus reuteri
15 reactions and 10 genes.
The model file names no subsystems; reactions are grouped by the subsystem or pathway that their identifiers have in BiGG, VMH, KEGG or MetaCyc, so a group may be only a fragment of its pathway.

1. UDPglucose 4-epimerase (rxn00214_c), EC 5.1.3.2
   UDP-glucose ⇌ UDP-galactose  (cytosol)
   Genes: 1598_._318_._peg_._266

2. UDP-D-galactopyranose furanomutase (rxn00358_c), EC 5.4.99.9
   UDP-galactose ⇌ UDP-D-galacto-1,4-furanose  (cytosol)
   Genes: 1598_._318_._peg_._2089

3. UTP:alpha-D-galactose-1-phosphate uridylyltransferase (rxn00355_c), EC 2.7.7.10
   UTP + D-Galactose 1-phosphate ⇌ PPi + UDP-galactose  (cytosol)
   Genes: 1598_._318_._peg_._688

4. D-Galactose 6-phosphate ketol-isomerase (rxn02318_c), EC 5.3.1.26
   6-Phospho-D-galactose ⇌ D-Tagatose 6-phosphate  (cytosol)
   Genes: 1598_._318_._peg_._1143

5. UTP:D-Tagatose 6-phosphate 1-phosphotransferase (rxn02316_c), EC 2.7.1.11
   UTP + D-Tagatose 6-phosphate ⇌ UDP + H+ + D-Tagatose 1,6-biphosphate  (cytosol)
   Genes: 1598_._318_._peg_._1611 or 1598_._318_._peg_._180

6. CTP:D-Tagatose 6-phosphate 1-phosphotransferase (rxn02315_c), EC 2.7.1.11
   CTP + D-Tagatose 6-phosphate ⇌ H+ + CDP + D-Tagatose 1,6-biphosphate  (cytosol)
   Genes: 1598_._318_._peg_._1611 or 1598_._318_._peg_._180

7. ATP:D-tagatose-6-phosphate 1-phosphotransferase (rxn02314_c), EC 2.7.1.11, 2.7.1.144, 2.7.1.56
   ATP + D-Tagatose 6-phosphate ⇌ ADP + H+ + D-Tagatose 1,6-biphosphate  (cytosol)
   Genes: (1598_._318_._peg_._1611 or 1598_._318_._peg_._180) or 1598_._318_._peg_._687

8. ITP:D-Tagatose 6-phosphate 1-phosphotransferase (rxn02317_c), EC 2.7.1.11
   ITP + D-Tagatose 6-phosphate ⇌ H+ + IDP + D-Tagatose 1,6-biphosphate  (cytosol)
   Genes: 1598_._318_._peg_._1611 or 1598_._318_._peg_._180

9. a-galactosidase (stachyose) (rxn02596_c), EC 3.2.1.22
   H2O + Stachyose → Galactose + Melitose  (cytosol)
   Genes: 1598_._318_._peg_._2203

10. melibiose galactohydrolase (rxn00817_c), EC 3.2.1.22
   H2O + Melibiose ⇌ D-Glucose + Galactose  (cytosol)
   Genes: 1598_._318_._peg_._2203

11. ATP:D-galactose 1-phosphotransferase (rxn00808_c), EC 2.7.1.6
   ATP + Galactose ⇌ ADP + H+ + D-Galactose 1-phosphate  (cytosol)
   Genes: 1598_._318_._peg_._687

12. Raffinose galactohydrolase (rxn00818_c), EC 3.2.1.22
   H2O + Melitose → Sucrose + Galactose  (cytosol)
   Genes: 1598_._318_._peg_._2203

13. sucrose glucohydrolase (rxn00575_c), EC 3.2.1.10, 3.2.1.20, 3.2.1.48
   H2O + Sucrose → D-Glucose + D-Fructose  (cytosol)
   Genes: 1598_._318_._peg_._2062

14. 2-dehydro-3-deoxy-D-galactonate-6-phosphate D-glyceraldehyde-3-phosphate-lyase (pyruvate-forming) (rxn00783_c), EC 4.1.2.21, 4.1.2.55
   2-Dehydro-3-deoxy-D-galactonate 6-phosphate ⇌ Pyruvate + Glyceraldehyde3-phosphate  (cytosol)
   Genes: 1598_._318_._peg_._188

15. rxn03838 (rxn03838_c), EC 3.2.1.22
   H2O + Manninotriose → Galactose + Melibiose  (cytosol)
   Genes: 1598_._318_._peg_._2203